# Biosynthesis of amino acids - Thrips palmi (melon thrips)
KEGG pathway tpal01230
Organism: Thrips palmi (melon thrips) (Eukaryotes > Animals > Insects > other Insecta)
The steps and any description are KEGG's general ones. This genome's genes are matched to them by orthology.
Class: Pathway map

Glycolysis, core module involving three-carbon compounds (module M00002, complete in this genome):
1. Glycerone phosphate <=> D-Glyceraldehyde 3-phosphate. D-Glyceraldehyde 3-phosphate <=> Glycerone phosphate (R01015, EC 5.3.1.1). Catalysed by triosephosphate isomerase (TIM): Tpi (117653793).
2. D-Glyceraldehyde 3-phosphate <=> 3-Phospho-D-glyceroyl phosphate. D-Glyceraldehyde 3-phosphate + Orthophosphate + NAD+ <=> 3-Phospho-D-glyceroyl phosphate + NADH + H+ (R01061, EC 1.2.1.12). Catalysed by glyceraldehyde 3-phosphate dehydrogenase (phosphorylating): 117639079.
3. 3-Phospho-D-glyceroyl phosphate <=> 3-Phospho-D-glycerate. ATP + 3-Phospho-D-glycerate <=> ADP + 3-Phospho-D-glyceroyl phosphate (R01512, EC 2.7.2.3). Catalysed by phosphoglycerate kinase: Pgk (117641170).
4. 3-Phospho-D-glycerate <=> 2-Phospho-D-glycerate. 2-Phospho-D-glycerate <=> 3-Phospho-D-glycerate (R01518, EC 5.4.2.11). Catalysed by 2,3-bisphosphoglycerate-dependent phosphoglycerate mutase: 117641439, 117646789.
5. 2-Phospho-D-glycerate <=> Phosphoenolpyruvate. 2-Phospho-D-glycerate <=> Phosphoenolpyruvate + H2O (R00658, EC 4.2.1.11). Catalysed by enolase 1/2/3: Eno (117649671).
6. Phosphoenolpyruvate => Pyruvate. ATP + Pyruvate <=> ADP + Phosphoenolpyruvate (R00200, EC 2.7.1.40). Catalysed by pyruvate kinase: 117649521.

Pentose phosphate pathway, non-oxidative phase, fructose-6P => ribose-5P (module M00007, complete in this genome):
1. D-Fructose 6-phosphate + D-Glyceraldehyde 3-phosphate <=> D-Erythrose 4-phosphate + D-Xylulose 5-phosphate (R01067, EC 2.2.1.1). Catalysed by transketolase: 117642275.
2. D-Erythrose 4-phosphate + D-Fructose 6-phosphate <=> Sedoheptulose 7-phosphate + D-Glyceraldehyde 3-phosphate. Sedoheptulose 7-phosphate + D-Glyceraldehyde 3-phosphate <=> D-Erythrose 4-phosphate + D-Fructose 6-phosphate (R08575, EC 2.2.1.2). Catalysed by transaldolase: Taldo (117647950).
3. Sedoheptulose 7-phosphate + D-Glyceraldehyde 3-phosphate <=> D-Ribose 5-phosphate + D-Xylulose 5-phosphate (R01641, EC 2.2.1.1). Catalysed by transketolase: 117642275.
4. D-Xylulose 5-phosphate <=> D-Ribulose 5-phosphate. D-Ribulose 5-phosphate <=> D-Xylulose 5-phosphate (R01529, EC 5.1.3.1). Catalysed by ribulose-phosphate 3-epimerase: Rpe (117649868).
5. D-Ribulose 5-phosphate <=> D-Ribose 5-phosphate. D-Ribose 5-phosphate <=> D-Ribulose 5-phosphate (R01056, EC 5.3.1.6). Catalysed by ribose 5-phosphate isomerase A: Rpi (117641698).

Citrate cycle, first carbon oxidation, oxaloacetate => 2-oxoglutarate (module M00010, complete in this genome):
1. Oxaloacetate + Acetyl-CoA => Citrate. Citrate + CoA <=> Acetyl-CoA + H2O + Oxaloacetate (R00351, EC 2.3.3.1). Catalysed by citrate synthase: kdn (117643249).
2. Citrate => Isocitrate. Citrate <=> cis-Aconitate + H2O (R01325, EC 4.2.1.3). Catalysed by aconitate hydratase: 117646082. Then: Isocitrate <=> cis-Aconitate + H2O (R01900, EC 4.2.1.3). Catalysed by aconitate hydratase: 117646082. Alternatively: Citrate <=> Isocitrate (R01324, EC 4.2.1.3). Catalysed by aconitate hydratase: 117646082.
3. Isocitrate => 2-Oxoglutarate. Isocitrate + NADP+ <=> Oxalosuccinate + NADPH + H+ (R01899, EC 1.1.1.42). Catalysed by isocitrate dehydrogenase: 117644118, Idh (117651656). Then: Oxalosuccinate <=> 2-Oxoglutarate + CO2 (R00268, EC 1.1.1.42). Catalysed by isocitrate dehydrogenase: 117644118, Idh. Alternatively: Isocitrate + NADP+ <=> 2-Oxoglutarate + CO2 + NADPH + H+ (R00267, EC 1.1.1.42). Catalysed by isocitrate dehydrogenase: 117644118, Idh. Alternatively: Isocitrate + NAD+ <=> 2-Oxoglutarate + CO2 + NADH + H+ (R00709, EC 1.1.1.41). Catalysed by isocitrate dehydrogenase (NAD+): Idh3g (117646465), Idh3a (117646608), Idh3b (117653370).

Serine biosynthesis, glycerate-3P => serine (module M00020, complete in this genome):
1. 3-Phospho-D-glycerate <=> 3-Phosphonooxypyruvate. 3-Phospho-D-glycerate + NAD+ <=> 3-Phosphonooxypyruvate + NADH + H+ (R01513, EC 1.1.1.95). Catalysed by D-3-phosphoglycerate dehydrogenase / 2-oxoglutarate reductase: 117643602.
2. 3-Phosphonooxypyruvate <=> O-Phospho-L-serine. O-Phospho-L-serine + 2-Oxoglutarate <=> 3-Phosphonooxypyruvate + L-Glutamate (R04173, EC 2.6.1.52). Catalysed by phosphoserine aminotransferase: 117649523.
3. O-Phospho-L-serine => L-Serine. O-Phospho-L-serine + H2O <=> L-Serine + Orthophosphate (R00582, EC 3.1.3.3). Catalysed by phosphoserine phosphatase: aay (117651603).

Proline biosynthesis, glutamate => proline (module M00015, complete in this genome):
1. L-Glutamate => L-Glutamyl 5-phosphate. ATP + L-Glutamate <=> ADP + L-Glutamyl 5-phosphate (R00239, EC 2.7.2.11). Catalysed by delta-1-pyrroline-5-carboxylate synthetase: P5CS (117647681).
2. L-Glutamyl 5-phosphate => L-Glutamate 5-semialdehyde. L-Glutamate 5-semialdehyde + Orthophosphate + NADP+ <=> L-Glutamyl 5-phosphate + NADPH + H+ (R03313, EC 1.2.1.41). Catalysed by delta-1-pyrroline-5-carboxylate synthetase: P5CS.
3. L-Glutamate 5-semialdehyde => (S)-1-Pyrroline-5-carboxylate. L-Glutamate 5-semialdehyde <=> (S)-1-Pyrroline-5-carboxylate + H2O (R03314). Non-enzymatic.
4. (S)-1-Pyrroline-5-carboxylate => L-Proline. L-Proline + NADP+ <=> (S)-1-Pyrroline-5-carboxylate + NADPH + H+ (R01251, EC 1.5.1.2). Catalysed by pyrroline-5-carboxylate reductase: P5cr (117650876), P5cr-2 (117654135).

Cysteine biosynthesis, homocysteine + serine => cysteine (module M00338, complete in this genome):
1. L-Serine + L-Homocysteine => L-Cystathionine. L-Serine + L-Homocysteine <=> L-Cystathionine + H2O (R01290, EC 4.2.1.22). Catalysed by cystathionine beta-synthase: 117640650, 117640651.
2. L-Cystathionine => L-Cysteine. L-Cystathionine + H2O <=> L-Cysteine + Ammonia + 2-Oxobutanoate (R01001, EC 4.4.1.1). Catalysed by cystathionine gamma-lyase: Cth (117645419).

Further reactions:
* 3-Methyl-2-oxobutanoic acid <=> L-Valine. L-Valine + 2-Oxoglutarate <=> 3-Methyl-2-oxobutanoic acid + L-Glutamate (R01214, EC 2.6.1.42). Catalysed by branched-chain amino acid aminotransferase: Bcat (117644804).
* (S)-3-Methyl-2-oxopentanoic acid <=> L-Isoleucine. L-Isoleucine + 2-Oxoglutarate <=> (S)-3-Methyl-2-oxopentanoic acid + L-Glutamate (R02199, EC 2.6.1.42). Catalysed by branched-chain amino acid aminotransferase: Bcat.
* L-Threonine => 2-Oxobutanoate. L-Threonine <=> 2-Oxobutanoate + Ammonia (R00996, EC 4.3.1.19). Catalysed by threonine dehydratase: 117644617.
* L-Methionine => S-Adenosyl-L-methionine. Orthophosphate + Diphosphate + S-Adenosyl-L-methionine <=> ATP + L-Methionine + H2O (R00177, EC 2.5.1.6). Catalysed by S-adenosylmethionine synthetase: 117639452, 117649792, 117653293.
* N-Acetylornithine => L-Ornithine. N-Acetylornithine + H2O <=> Acetate + L-Ornithine (R00669, EC 3.5.1.14). Catalysed by aminoacylase: 117645802.
* Carbamoyl phosphate + L-Ornithine => L-Citrulline. Carbamoyl phosphate + L-Ornithine <=> Orthophosphate + L-Citrulline (R01398, EC 2.1.3.3). Catalysed by ornithine carbamoyltransferase: 117653172.
* L-Arginine => L-Ornithine + Urea. L-Arginine + H2O <=> L-Ornithine + Urea (R00551, EC 3.5.3.1). Catalysed by arginase: arg (117645025).
* D-Fructose 6-phosphate <=> D-Fructose 1,6-bisphosphate. ATP + D-Fructose 6-phosphate <=> ADP + D-Fructose 1,6-bisphosphate (R00756, EC 2.7.1.11). Catalysed by 6-phosphofructokinase 1: Pfk (117652139).
* D-Fructose 1,6-bisphosphate <=> D-Glyceraldehyde 3-phosphate. D-Fructose 1,6-bisphosphate <=> Glycerone phosphate + D-Glyceraldehyde 3-phosphate (R01068, EC 4.1.2.13). Catalysed by fructose-bisphosphate aldolase, class I: Ald1 (117641967), 117646825.
* Phenylpyruvate => L-Phenylalanine. L-Phenylalanine + 2-Oxoglutarate <=> Phenylpyruvate + L-Glutamate (R00694, EC 2.6.1.1). Catalysed by aspartate aminotransferase, cytoplasmic: Got1 (117653170); aspartate aminotransferase, mitochondrial: Got2 (117651655).
* 3-(4-Hydroxyphenyl)pyruvate => L-Tyrosine. L-Tyrosine + 2-Oxoglutarate <=> 3-(4-Hydroxyphenyl)pyruvate + L-Glutamate (R00734, EC 2.6.1.1). Catalysed by aspartate aminotransferase, cytoplasmic: Got1; aspartate aminotransferase, mitochondrial: Got2.
* D-Ribose 5-phosphate => 5-Phospho-alpha-D-ribose 1-diphosphate. ATP + D-Ribose 5-phosphate <=> AMP + 5-Phospho-alpha-D-ribose 1-diphosphate (R01049, EC 2.7.6.1). Catalysed by ribose-phosphate pyrophosphokinase: Prps (117640317).
* Pyruvate => Oxaloacetate. ATP + Pyruvate + HCO3- <=> ADP + Orthophosphate + Oxaloacetate (R00344, EC 6.4.1.1). Catalysed by pyruvate carboxylase: PCB (117641098).
* L-Aspartate <=> Oxaloacetate. L-Aspartate + 2-Oxoglutarate <=> Oxaloacetate + L-Glutamate (R00355, EC 2.6.1.1). Catalysed by aspartate aminotransferase, cytoplasmic: Got1; aspartate aminotransferase, mitochondrial: Got2.
* L-Aspartate => L-Asparagine. ATP + L-Aspartate + L-Glutamine + H2O <=> AMP + Diphosphate + L-Asparagine + L-Glutamate (R00578, EC 6.3.5.4). Catalysed by asparagine synthase (glutamine-hydrolysing): AsnS (117654263).
* L-Glutamate => L-Glutamine. ATP + L-Glutamate + Ammonia <=> ADP + Orthophosphate + L-Glutamine (R00253, EC 6.3.1.2). Catalysed by glutamine synthetase: Gs2 (117653143).
* L-Threonine <=> Glycine. L-Threonine <=> Glycine + Acetaldehyde (R00751, EC 4.1.2.48). Catalysed by threonine aldolase: 117649989.
* Glycine <=> L-Serine. 5,10-Methylenetetrahydrofolate + Glycine + H2O <=> Tetrahydrofolate + L-Serine (R00945, EC 2.1.2.1). Catalysed by glycine hydroxymethyltransferase: Shmt (117649964), 117653984.
* L-Serine => Pyruvate. L-Serine <=> Pyruvate + Ammonia (R00220, EC 4.3.1.19). Catalysed by threonine dehydratase: 117644617.
* 2-Oxoglutarate <=> L-Glutamate. L-Alanine + 2-Oxoglutarate <=> Pyruvate + L-Glutamate (R00258, EC 2.6.1.2). Catalysed by alanine transaminase: 117651400.
* (S)-1-Pyrroline-5-carboxylate => L-Proline. L-Proline + NAD+ <=> (S)-1-Pyrroline-5-carboxylate + NADH + H+ (R01248, EC 1.5.1.2). Catalysed by pyrroline-5-carboxylate reductase: P5cr, P5cr-2.
* L-Phenylalanine => L-Tyrosine. Tetrahydrobiopterin + L-Phenylalanine + Oxygen <=> Dihydrobiopterin + L-Tyrosine + H2O (R01795, EC 1.14.16.1). Catalysed by phenylalanine-4-hydroxylase: 117653927.
* L-Leucine <=> 4-Methyl-2-oxopentanoate. L-Leucine + 2-Oxoglutarate <=> 4-Methyl-2-oxopentanoate + L-Glutamate (R01090, EC 2.6.1.42). Catalysed by branched-chain amino acid aminotransferase: Bcat.

Other genes on the map:
* 117639366: glutamate synthase [NADH], amyloplastic isoform X1 [K00264; EC 1.4.1.14]

Modules complete in this genome:
* Serine biosynthesis, glycerate-3P => serine (M00020)
* Cysteine biosynthesis, homocysteine + serine => cysteine (M00338)
* Citrate cycle, first carbon oxidation, oxaloacetate => 2-oxoglutarate (M00010)
* Glycolysis, core module involving three-carbon compounds (M00002)
* PRPP biosynthesis, ribose-5P => PRPP (M00005)
* Pentose phosphate pathway, non-oxidative phase, fructose-6P => ribose-5P (M00007)
* Proline biosynthesis, glutamate => proline (M00015)
